One subsystem of blankName (saracardoso/Metabolic_Models), a genome-scale metabolic model of Homo sapiens: 21 reactions and 78 genes.

1. MAR00787, EC 3.2.1.45
   glucosylceramide pool + H2O => ceramide pool + glucose  (lysosome)
   Genes: GBA1 or SAPCD1
   KEGG R01498; MetaNetX MNXR124672

2. MAR00794, EC 3.1.6.2
   dehydroepiandrosterone sulfate + H2O => dehydroepiandrosterone + H+ + sulfate  (cytosol)
   Genes: STS
   KEGG R03404; MetaNetX MNXR104605 Closed in the default model.

3. MAR00797, EC 3.1.4.12
   H2O + SM pool => ceramide pool + H+ + phosphocholine  (lysosome)
   Genes: SMPD3 or SMPD2 or SMPD4 or SMPD1 or ENPP7
   KEGG R02541; MetaNetX MNXR124675 Closed in the default model.

4. MAR00808, EC 3.2.1.52
   globoside + H2O => globotriaosylceramide + N-acetylgalactosamine  (lysosome)
   Genes: HEXB or HEXD or HEXA
   KEGG R05963; MetaNetX MNXR124158

5. MAR00804, EC 3.2.1.52
   globotriaosylceramide + H2O => galactose + LacCer pool  (lysosome)
   Genes: HEXB or HEXD or HEXA
   KEGG R05961; MetaNetX MNXR108717, MNXR124159

6. MAR00832, EC 3.2.1.23
   GM1 + H2O => galactose + GM2  (lysosome)
   Genes: LCT and GLB1L and GLB1 and TMPPE
   KEGG R06010; MetaNetX MNXR124157 Closed in the default model.

7. MAR00835
   GM2 + GM2A => GM2A-GM2  (lysosome)
   Genes: GM2A

8. MAR00836, EC 3.2.1.52
   GM2A-GM2 + H2O => GM2A + GM3 + N-acetylgalactosamine  (lysosome)
   Genes: HEXB or HEXD or HEXA

9. MAR00826, EC 3.2.1.18
   GM3 + H2O => LacCer pool + N-acetylneuraminate  (lysosome)
   Genes: NEU2 or NEU3 or NEU4 or NEU1
   KEGG R05999; MetaNetX MNXR124673

10. MAR00914, EC 3.2.1.46
   H2O + psychosine => galactose + sphingosine  (lysosome)
   Genes: GALC
   Evidence: PMID 8281145
   MetaNetX MNXR103720 Closed in the default model.

11. MAR00919, EC 2.4.1.45
   ceramide pool + UDP-galactose => D-galactosyl-N-acylsphingosine + H+ + UDP  (cytosol)
   Genes: UGT8
   Evidence: PMID 9125199, 423891, 423891, 423891, 9125199, 9125199
   KEGG R01500; MetaNetX MNXR103717 Closed in the default model.

12. MAR00924, EC 2.4.1.-
   D-galactosyl-N-acylsphingosine + UDP-galactose => digalactosylceramide + H+ + UDP  (cytosol)
   Genes: GLT8D1 or B4GALT7 or PIGV or PIGB or POMGNT1 or B4GALT1 or UGGT2 or GALNTL5 or GALNT7 or B4GALT2 or A4GNT or B4GALT6 or PIGZ or GLT8D2 or B4GALT4 or GCNT7 or STT3A or UGGT1 or B4GALNT3 or PIGM or OGT or GBGT1 or B3GNT7 or B4GALT5 or B4GALT3 or B3GALT2 or B3GALNT2 or POGLUT1 or STT3B or B4GALNT2 or MGAT5B or B3GNT2 or B3GALT1 or FUT9 or POFUT3 or QTGAL or B3GNT4 or B3GNT5 or B3GNT8 or B3GNT3 or FUT7 or B4GALNT4 or B3GALT5 or B3GLCT or ALG1L1P or FUT4 or POFUT4 or B3GNT6 or GLT6D1 or MGAT4D or B3GNT9 or ALG1L2
   Evidence: PMID 7930586, 7930586, 7930586
   KEGG R04016; MetaNetX MNXR96196

13. MAR00920, EC 2.4.1.45
   ceramide pool + UDP-galactose => D-galactosyl-N-acylsphingosine + H+ + UDP  (Golgi apparatus)
   Genes: UGT8
   Evidence: PMID 9125199, 423891, 423891, 423891, 9125199, 9125199
   KEGG R01500; MetaNetX MNXR103717 Closed in the default model.

14. MAR00925, EC 2.4.1.-
   D-galactosyl-N-acylsphingosine + UDP-galactose => digalactosylceramide + H+ + UDP  (Golgi apparatus)
   Genes: GLT8D1 or B4GALT7 or PIGV or PIGB or POMGNT1 or B4GALT1 or UGGT2 or GALNTL5 or GALNT7 or B4GALT2 or A4GNT or B4GALT6 or PIGZ or GLT8D2 or B4GALT4 or GCNT7 or STT3A or UGGT1 or B4GALNT3 or PIGM or OGT or GBGT1 or B3GNT7 or B4GALT5 or B4GALT3 or B3GALT2 or B3GALNT2 or POGLUT1 or STT3B or B4GALNT2 or MGAT5B or B3GNT2 or B3GALT1 or FUT9 or POFUT3 or QTGAL or B3GNT4 or B3GNT5 or B3GNT8 or B3GNT3 or FUT7 or B4GALNT4 or B3GALT5 or B3GLCT or ALG1L1P or FUT4 or POFUT4 or B3GNT6 or GLT6D1 or MGAT4D or B3GNT9 or ALG1L2
   Evidence: PMID 7930586, 7930586, 7930586
   KEGG R04016; MetaNetX MNXR96195 Closed in the default model.

15. MAR00921, EC 2.4.1.45
   ceramide pool + UDP-galactose => D-galactosyl-N-acylsphingosine + H+ + UDP  (endoplasmic reticulum)
   Genes: UGT8
   Evidence: PMID 9125199, 423891, 423891, 423891, 9125199, 9125199
   KEGG R01500; MetaNetX MNXR103717 Closed in the default model.

16. MAR00926, EC 2.4.1.-
   glucosylceramide pool + UDP-galactose => H+ + LacCer pool + UDP  (cytosol)
   Genes: GLT8D1 or B4GALT7 or PIGV or PIGB or POMGNT1 or B4GALT1 or UGGT2 or GALNTL5 or GALNT7 or B4GALT2 or A4GNT or B4GALT6 or PIGZ or GLT8D2 or B4GALT4 or GCNT7 or STT3A or UGGT1 or B4GALNT3 or PIGM or OGT or GBGT1 or B3GNT7 or B4GALT5 or B4GALT3 or B3GALT2 or B3GALNT2 or POGLUT1 or STT3B or B4GALNT2 or MGAT5B or B3GNT2 or B3GALT1 or FUT9 or POFUT3 or QTGAL or B3GNT4 or B3GNT5 or B3GNT8 or B3GNT3 or FUT7 or B4GALNT4 or B3GALT5 or B3GLCT or ALG1L1P or FUT4 or POFUT4 or B3GNT6 or GLT6D1 or MGAT4D or B3GNT9 or ALG1L2
   Evidence: PMID 11172001, 11172001, 11172001
   KEGG R03354; MetaNetX MNXR103718 Closed in the default model.

17. N-Acylsphingosine Galactosyltransferase, EC 2.4.1.47
   UDP-galactose + ceramide pool => H+ + UDP + D-galactosyl-N-acylsphingosine  (extracellular)
   Evidence: PMID 423891, 9125199
   MetaNetX MNXR103717 Closed in the default model.

18. N-Acylsphingosine Galactosyltransferase, EC 2.4.1.47
   UDP-galactose + ceramide pool => H+ + UDP + D-galactosyl-N-acylsphingosine  (nucleus)
   Evidence: PMID 423891, 9125199
   MetaNetX MNXR103717 Closed in the default model.

19. MAR00790, EC 3.1.6.8
   H2O + sulfatide => D-galactosyl-N-acylsphingosine + H+ + sulfate  (lysosome)
   Genes: ARSD or ARSA or ARSL
   KEGG R04856; MetaNetX MNXR109169 Closed in the default model.

20. MAR00792, EC 2.8.2.11
   D-galactosyl-N-acylsphingosine + PAPS => H+ + PAP + sulfatide  (lysosome)
   Genes: GAL3ST1
   KEGG R04017; MetaNetX MNXR108594 Closed in the default model.

21. MAR00793, EC 3.2.1.46
   D-galactosyl-N-acylsphingosine + H2O => ceramide pool + glucose  (lysosome)
   Genes: GALC
   MetaNetX MNXR124677 Closed in the default model.

Subsystem: Glycosphingolipid metabolism